Metabolic pathways - Crotalus tigris (Tiger rattlesnake) (part 9 of 14)
KEGG pathway ctig01100
Organism: Crotalus tigris (Tiger rattlesnake) (Eukaryotes > Animals > Reptiles > Squamata)
The steps and any description are KEGG's general ones. This genome's genes are matched to them by orthology.

[Further reactions]
* Methanethiol <=> Hydrogen sulfide. Methanethiol + Oxygen + H2O <=> Hydrogen sulfide + Formaldehyde + Hydrogen peroxide (R01851, EC 1.8.3.4). Catalysed by methanethiol oxidase: 120317019, 120317137, 120317138, 120317183.
* Thiosulfate <=> Sulfite. Thiosulfate + Cyanide ion <=> Sulfite + Thiocyanate (R01931, EC 2.8.1.1). Catalysed by thiosulfate/3-mercaptopyruvate sulfurtransferase: MPST, TST.
* ADP <=> AMP. ADP + H2O <=> AMP + Orthophosphate (R00122, EC 3.6.1.5). Catalysed by apyrase: ENTPD8, ENTPD3, ENTPD1.
* AMP <=> Adenosine. ATP + Adenosine <=> ADP + AMP (R00185, EC 2.7.1.20). Catalysed by adenosine kinase: ADK (120306425).
* Adenosine <=> Adenine. Adenosine + Orthophosphate <=> Adenine + alpha-D-Ribose 1-phosphate (R01561, EC 2.4.2.1). Catalysed by purine-nucleoside phosphorylase: PNP; purine-nucleoside/S-methyl-5'-thioadenosine phosphorylase / adenosine deaminase: LACC1.
* AMP <=> Adenine. AMP + Diphosphate <=> Adenine + 5-Phospho-alpha-D-ribose 1-diphosphate (R00190, EC 2.4.2.7). Catalysed by adenine phosphoribosyltransferase: APRT (120302472).
* P1,P4-Bis(5'-adenosyl)tetraphosphate <=> ATP. P1,P4-Bis(5'-adenosyl)tetraphosphate + H2O <=> ATP + AMP (R00184, EC 3.6.1.17). Catalysed by bis(5'-nucleosidyl)-tetraphosphatase: NUDT2 (120320211).
* ATP <=> AMP. ATP + H2O <=> AMP + Diphosphate (R00087, EC 3.6.1.9). Catalysed by ectonucleotide pyrophosphatase/phosphodiesterase family member 1/3: ENPP1, ENPP3.
* ATP <=> 3',5'-Cyclic AMP. ATP <=> 3',5'-Cyclic AMP + Diphosphate (R00089, EC 4.6.1.1). Catalysed by adenylate cyclase 1: ADCY1; adenylate cyclase 2: ADCY2; adenylate cyclase 3: ADCY3; adenylate cyclase 4: ADCY4; adenylate cyclase 5: ADCY5; adenylate cyclase 6: ADCY6; adenylate cyclase 7: ADCY7; adenylate cyclase 8: ADCY8; adenylate cyclase 9: ADCY9; adenylate cyclase 10: ADCY10.
* 3',5'-Cyclic AMP <=> AMP. 3',5'-Cyclic AMP + H2O <=> AMP (R00191, EC 3.1.4.17, 3.1.4.53). Catalysed by cAMP-specific phosphodiesterase 4: 120297126, PDE4D (120297423), 120306004, PDE4B (120316561); cGMP-inhibited 3',5'-cyclic phosphodiesterase B: PDE3B; dual 3',5'-cyclic-AMP and -GMP phosphodiesterase 11: PDE11A; calcium/calmodulin-dependent 3',5'-cyclic nucleotide phosphodiesterase: PDE1A, 120300370, PDE1C, PDE1B; cGMP-dependent 3',5'-cyclic phosphodiesterase: PDE2A; high affinity cAMP-specific 3',5'-cyclic phosphodiesterase 7: PDE7B (120299039), PDE7A (120304635); high affinity cAMP-specific and IBMX-insensitive 3',5'-cyclic phosphodiesterase 8: PDE8B (120312292), PDE8A (120315108); cAMP and cAMP-inhibited cGMP 3',5'-cyclic phosphodiesterase 10: PDE10A; cGMP-inhibited 3',5'-cyclic phosphodiesterase A: PDE3A.
* dATP <=> dADP. dATP + Pyruvate <=> dADP + Phosphoenolpyruvate (R01138, EC 2.7.1.40). Catalysed by pyruvate kinase: PKM; pyruvate kinase isozymes R/L: PKLR.
* dADP <=> dAMP. ATP + dAMP <=> ADP + dADP (R01547, EC 2.7.4.3). Catalysed by adenylate kinase: AK1, AK8, AK2, AK4, 120301903, 120303695, 120306181, AK7, AK5; adenylate kinase: AK6; adenylate/nucleoside-diphosphate kinase: AK9.
* dAMP <=> Deoxyadenosine. dAMP + H2O <=> Deoxyadenosine + Orthophosphate (R02088, EC 3.1.3.5, 3.1.3.89). Catalysed by 5'-nucleotidase: 120297225, 120299399, 120306012, NT5C, NT5C2, NT5M; 5'-deoxynucleotidase: HDDC2; 5'-nucleotidase: NT5E.
* Deoxyadenosine <=> Deoxyinosine. Deoxyadenosine + H2O <=> Deoxyinosine + Ammonia (R02556, EC 3.5.4.4). Catalysed by adenosine deaminase: ADA; adenosine deaminase CECR1: ADA2.
* Deoxyadenosine <=> Adenine. Deoxyadenosine + Orthophosphate <=> Adenine + 2-Deoxy-D-ribose 1-phosphate (R02557, EC 2.4.2.1). Catalysed by purine-nucleoside phosphorylase: PNP.
* dAMP <=> Deoxyadenosine. ATP + Deoxyadenosine <=> ADP + dAMP (R02089, EC 2.7.1.76). Catalysed by deoxycitidine/deoxyadenosine/deoxyguanosine kinase: DCK.
* Sulfite <=> Sulfate. Sulfite + Oxygen + H2O <=> Sulfate + Hydrogen peroxide (R00533, EC 1.8.3.1). Catalysed by sulfite oxidase: SUOX (120300586).
* Hydrogen sulfide <=> S-Sulfanylglutathione. Hydrogen sulfide + Glutathione + Quinone <=> S-Sulfanylglutathione + Hydroquinone (R11929, EC 1.8.5.8). Catalysed by eukaryotic sulfide quinone oxidoreductase: SQOR (120315130).
* S-Sulfanylglutathione <=> Sulfite. S-Sulfanylglutathione + Oxygen + H2O <=> Glutathione + Sulfite (R08678, EC 1.13.11.18). Catalysed by sulfur dioxygenase: ETHE1 (120317630).
* Cob(I)yrinate a,c diamide <=> Adenosyl cobyrinate a,c diamide. Cob(I)yrinate a,c diamide + ATP <=> Adenosyl cobyrinate a,c diamide + Triphosphate (R05220, EC 2.5.1.17). Catalysed by cob(I)alamin adenosyltransferase: MMAB.
* 1-(5'-Phosphoribosyl)-5-amino-4-imidazolecarboxamide <=> 5-Amino-4-imidazolecarboxyamide. 1-(5'-Phosphoribosyl)-5-amino-4-imidazolecarboxamide + Diphosphate <=> 5-Amino-4-imidazolecarboxyamide + 5-Phospho-alpha-D-ribose 1-diphosphate (R04378, EC 2.4.2.7). Catalysed by adenine phosphoribosyltransferase: APRT.
* Hypoxanthine <=> Deoxyinosine. Deoxyinosine + Orthophosphate <=> Hypoxanthine + 2-Deoxy-D-ribose 1-phosphate (R02748, EC 2.4.2.1). Catalysed by purine-nucleoside phosphorylase: PNP.
* IMP <=> Hypoxanthine. IMP + Diphosphate <=> Hypoxanthine + 5-Phospho-alpha-D-ribose 1-diphosphate (R01132, EC 2.4.2.8). Catalysed by hypoxanthine phosphoribosyltransferase: HPRT1.
* IMP <=> GMP. IMP + Ammonia + NADP+ <=> GMP + NADPH + H+ (R01134, EC 1.7.1.7). Catalysed by GMP reductase: GMPR2 (120305768), GMPR (120310457).
* Dimethylallyl diphosphate <=> tRNA containing 6-isopentenyladenosine. Dimethylallyl diphosphate + tRNA adenine <=> Diphosphate + tRNA containing 6-isopentenyladenosine (R01122, EC 2.5.1.75). Catalysed by tRNA dimethylallyltransferase: TRIT1 (120301012).
* 3-Methyl-2-oxobutanoic acid <=> [Dihydrolipoyllysine-residue (2-methylpropanoyl)transferase] S-(2-methylpropanoyl)dihydrolipoyllysine. 3-Methyl-2-oxobutanoic acid + Enzyme N6-(lipoyl)lysine <=> [Dihydrolipoyllysine-residue (2-methylpropanoyl)transferase] S-(2-methylpropanoyl)dihydrolipoyllysine + CO2 (R01701, EC 1.2.4.4). Catalysed by 2-oxoisovalerate dehydrogenase E1 component subunit alpha: BCKDHA; 2-oxoisovalerate dehydrogenase E1 component subunit beta: BCKDHB.
* 2-Oxobutanoate <=> 2-(alpha-Hydroxypropyl)thiamine diphosphate. 2-Oxobutanoate + Thiamin diphosphate <=> 2-(alpha-Hydroxypropyl)thiamine diphosphate + CO2 (R10996, EC 1.2.4.4). Catalysed by 2-oxoisovalerate dehydrogenase E1 component subunit alpha: BCKDHA; 2-oxoisovalerate dehydrogenase E1 component subunit beta: BCKDHB.
* 2-(alpha-Hydroxypropyl)thiamine diphosphate <=> Enzyme N6-(S-propyldihydrolipoyl)lysine. 2-(alpha-Hydroxypropyl)thiamine diphosphate + Enzyme N6-(lipoyl)lysine <=> Enzyme N6-(S-propyldihydrolipoyl)lysine + Thiamin diphosphate (R10997, EC 1.2.4.4). Catalysed by 2-oxoisovalerate dehydrogenase E1 component subunit alpha: BCKDHA; 2-oxoisovalerate dehydrogenase E1 component subunit beta: BCKDHB.
* (S)-3-Methyl-2-oxopentanoic acid <=> [Dihydrolipoyllysine-residue (2-methylpropanoyl)transferase] S-(2-methylbutanoyl)dihydrolipoyllysine. (S)-3-Methyl-2-oxopentanoic acid + Enzyme N6-(lipoyl)lysine <=> [Dihydrolipoyllysine-residue (2-methylpropanoyl)transferase] S-(2-methylbutanoyl)dihydrolipoyllysine + CO2 (R04225, EC 1.2.4.4). Catalysed by 2-oxoisovalerate dehydrogenase E1 component subunit alpha: BCKDHA; 2-oxoisovalerate dehydrogenase E1 component subunit beta: BCKDHB.
* (S)-2-Methylbutanoyl-CoA <=> [Dihydrolipoyllysine-residue (2-methylpropanoyl)transferase] S-(2-methylbutanoyl)dihydrolipoyllysine. (S)-2-Methylbutanoyl-CoA + Enzyme N6-(dihydrolipoyl)lysine <=> CoA + [Dihydrolipoyllysine-residue (2-methylpropanoyl)transferase] S-(2-methylbutanoyl)dihydrolipoyllysine (R03174, EC 2.3.1.168). Catalysed by 2-oxoisovalerate dehydrogenase E2 component (dihydrolipoyl transacylase): DBT.
* D-Fructose <=> D-Fructose 6-phosphate. ATP + D-Fructose <=> ADP + D-Fructose 6-phosphate (R00760, EC 2.7.1.1). Catalysed by hexokinase: 120299364, HKDC1, 120306167, HK3.
* D-Fructose <=> D-Fructose 1-phosphate. ATP + D-Fructose <=> ADP + D-Fructose 1-phosphate (R00866, EC 2.7.1.3). Catalysed by ketohexokinase: KHK (120309160).
* D-Fructose 1-phosphate <=> Glycerone phosphate. D-Fructose 1-phosphate <=> Glycerone phosphate + D-Glyceraldehyde (R02568, EC 4.1.2.13). Catalysed by fructose-bisphosphate aldolase, class I: ALDOB, ALDOA, ALDOC.
* alpha-D-Glucose <=> beta-D-Glucose (R01602, EC 5.1.3.3). Catalysed by aldose 1-epimerase: GALM.
* beta-D-Glucose <=> beta-D-Glucose 6-phosphate. ATP + beta-D-Glucose <=> ADP + beta-D-Glucose 6-phosphate (R01600, EC 2.7.1.1, 2.7.1.2). Catalysed by hexokinase: 120299364, HKDC1, 120306167, HK3; glucokinase: GCK.
* beta-D-Glucose <=> beta-D-Glucose 6-phosphate. beta-D-Glucose + ADP <=> beta-D-Glucose 6-phosphate + AMP (R09086, EC 2.7.1.147). Catalysed by ADP-dependent glucokinase: ADPGK.
* alpha-D-Glucose <=> Dextrin. Dextrin + H2O <=> D-Glucose + Dextrin (R01791, EC 3.2.1.3). Catalysed by maltase-glucoamylase: 120307462.
* alpha-D-Glucose 6-phosphate <=> alpha-D-Glucose. alpha-D-Glucose 6-phosphate + H2O <=> alpha-D-Glucose + Orthophosphate (R01788, EC 3.1.3.9). Catalysed by glucose-6-phosphatase: G6PC1 (120297998), 120301022, 120301023, G6PC3 (120313693).
* (Man)1 (Ser/Thr)1 <=> (GlcNAc)1 (Man)1 (Ser/Thr)1. UDP-N-acetyl-D-glucosamine + G13027 <=> UDP + G13026 (R07619, EC 2.4.1.-). Catalysed by beta-1,2-N-acetylglucosaminyltransferase: POMGNT1 (120297299).
* (GlcNAc)1 (Man)1 (Ser/Thr)1 <=> (GlcNAc)2 (Man)1 (Ser/Thr)1. UDP-N-acetyl-D-glucosamine + G13026 <=> UDP + G13028 (R07621, EC 2.4.1.-). Catalysed by mannosyl alpha-1,6-glycoprotein beta-1,6-N-acetyl-glucosaminyltransferase, isozyme B: MGAT5B.
* CTP <=> CMP. CTP + H2O <=> CMP + Diphosphate (R00515, EC 3.6.1.9, 3.6.1.-). Catalysed by ectonucleotide pyrophosphatase/phosphodiesterase family member 1/3: ENPP1, ENPP3; putative bifunctional nucleoside triphosphate pyrophosphatase / methyltransferase: ASMTL (120297527).
* CMP <=> Cytidine. CMP + H2O <=> Cytidine + Orthophosphate (R00511, EC 3.1.3.5, 3.1.3.91). Catalysed by 5'-nucleotidase: 120297225, 120299399, 120306012, NT5C, NT5C2, NT5M; 5'-nucleotidase: NT5E; 7-methylguanosine nucleotidase: NT5C3A (120305274), NT5C3B (120315112).
* Cytidine <=> Uridine. Cytidine + H2O <=> Uridine + Ammonia (R01878, EC 3.5.4.5). Catalysed by cytidine deaminase: CDA (120319044).
* Malonate <=> Malonyl-CoA. ATP + Malonate + CoA <=> AMP + Diphosphate + Malonyl-CoA (R12300, EC 6.2.1.76, 6.2.1.-). Catalysed by malonyl-CoA/methylmalonyl-CoA synthetase: ACSF3.
* Uracil <=> Pseudouridine 5'-phosphate. Uracil + D-Ribose 5-phosphate <=> Pseudouridine 5'-phosphate + H2O (R01055, EC 4.2.1.70). Catalysed by pseudouridylate synthase / pseudouridine kinase: 120316399.
* CMP <=> Cytidine. ATP + Cytidine <=> ADP + CMP (R00513, EC 2.7.1.48). Catalysed by uridine kinase: UCK1 (120298871), UCK2 (120300284), UCKL1 (120300632), 120309171.
* CMP <=> Cytidine. UTP + Cytidine <=> UDP + CMP (R00516). Catalysed by uridine kinase: UCK1, UCK2, UCKL1, 120309171.
* CMP <=> Cytidine. GTP + Cytidine <=> GDP + CMP (R00517, EC 2.7.1.48). Catalysed by uridine kinase: UCK1, UCK2, UCKL1, 120309171.
* CMP <=> Cytidine. dATP + Cytidine <=> dADP + CMP (R01548). Catalysed by uridine kinase: UCK1, UCK2, UCKL1, 120309171.
* CMP <=> Cytidine. dGTP + Cytidine <=> dGDP + CMP (R02091). Catalysed by uridine kinase: UCK1, UCK2, UCKL1, 120309171.
* CMP <=> Cytidine. dCTP + Cytidine <=> dCDP + CMP (R02371). Catalysed by uridine kinase: UCK1, UCK2, UCKL1, 120309171.
* CMP <=> Cytidine. dUTP + Cytidine <=> dUDP + CMP (R02372). Catalysed by uridine kinase: UCK1, UCK2, UCKL1, 120309171.
* CTP <=> CDP. CTP + H2O <=> CDP + Orthophosphate (R00569, EC 3.6.1.5). Catalysed by apyrase: ENTPD8, ENTPD3, ENTPD1.
* CDP <=> CMP. ATP + CMP <=> ADP + CDP (R00512, EC 2.7.4.14). Catalysed by UMP-CMP kinase: CMPK1; UMP-CMP kinase 2, mitochondrial: CMPK2.
* CDP <=> CMP. CDP + H2O <=> CMP + Orthophosphate (R00514, EC 3.6.1.5). Catalysed by apyrase: ENTPD8, ENTPD3, ENTPD1.
* dCTP <=> dCMP. dCTP + H2O <=> dCMP + Diphosphate (R01668, EC 3.6.1.12). Catalysed by dCTP diphosphatase: DCTPP1 (120302307).
* UTP <=> UDP. UTP + H2O <=> UDP + Orthophosphate (R00159, EC 3.6.1.5). Catalysed by apyrase: ENTPD8, ENTPD3, ENTPD1.
* dUDP <=> dUMP. ATP + dUMP <=> ADP + dUDP (R02098, EC 2.7.4.9). Catalysed by dTMP kinase: DTYMK.
* dUMP <=> dCMP. dCMP + H2O <=> dUMP + Ammonia (R01663, EC 3.5.4.12). Catalysed by dCMP deaminase: DCTD (120305206).
* L-Lysine + Biotin <=> Biocytin. Biocytin + H2O <=> Biotin + L-Lysine (R01077, EC 3.5.1.12). Catalysed by biotinidase: BTD (120307312).
* D-Proline <=> 1-Pyrroline-2-carboxylate. D-Proline + Oxygen <=> 1-Pyrroline-2-carboxylate + Hydrogen peroxide (R02894, EC 1.4.3.3). Catalysed by D-amino-acid oxidase: DAO.
* Cadaverine <=> 5-Aminopentanal. Cadaverine + H2O + Oxygen <=> 5-Aminopentanal + Ammonia + Hydrogen peroxide (R06740, EC 1.4.3.21). Catalysed by primary-amine oxidase: 120301028, 120301029, 120301030, 120302386, 120302392, 120302393, 120302394.
* (S)-2,3,4,5-Tetrahydropyridine-2-carboxylate <=> L-Pipecolate. L-Pipecolate + Oxygen <=> (S)-2,3,4,5-Tetrahydropyridine-2-carboxylate + Hydrogen peroxide (R02204, EC 1.5.3.7). Catalysed by sarcosine oxidase / L-pipecolate oxidase: PIPOX.
* D-Serine <=> Pyruvate. D-Serine <=> Pyruvate + Ammonia (R00221, EC 4.3.1.18). Catalysed by D-serine ammonia-lyase: 120319692.
* L-Serine <=> Dehydroalanine. L-Serine <=> Dehydroalanine + H2O (R00590, EC 4.3.1.17). Catalysed by L-serine/L-threonine ammonia-lyase: 120303252, SDSL.
* L-Serine <=> L-Cysteine. L-Serine + Hydrogen sulfide <=> L-Cysteine + H2O (R00891, EC 4.2.1.22). Catalysed by cystathionine beta-synthase: 120319243, 120319641.
* L-Serine <=> 5,10-Methylenetetrahydromethanopterin. L-Serine + 5,6,7,8-Tetrahydromethanopterin <=> 5,10-Methylenetetrahydromethanopterin + Glycine + H2O (R09099, EC 2.1.2.1). Catalysed by glycine hydroxymethyltransferase: SHMT2, SHMT1.
* Chitin <=> N-Acetyl-D-glucosamine. Chitin + H2O <=> N-Acetyl-D-glucosamine + Chitin (R01206, EC 3.2.1.14). Catalysed by chitinase: 120306661, 120306680.
* N-Acetyl-D-glucosamine <=> N-Acetyl-D-mannosamine (R01207, EC 5.1.3.8). Catalysed by N-acylglucosamine 2-epimerase: RENBP (120301424).
* Chitin <=> Chitobiose. Chitin + H2O <=> Chitobiose + Chitin (R02334, EC 3.2.1.14). Catalysed by chitinase: 120306661, 120306680.
* Chitobiose <=> N-Acetyl-D-glucosamine. Chitobiose + H2O <=> 2 N-Acetyl-D-glucosamine (R00022, EC 3.2.1.52). Catalysed by hexosaminidase: 120304722, HEXA, HEXB.
* Uroporphyrinogen I <=> Coproporphyrinogen I. Uroporphyrinogen I <=> Coproporphyrinogen I + 4 CO2 (R04972, EC 4.1.1.37). Catalysed by uroporphyrinogen decarboxylase: UROD.
* Heme <=> Biliverdin. Heme + 3 [Reduced NADPH---hemoprotein reductase] + 3 Oxygen <=> Biliverdin + CO + Fe2+ + 3 [Oxidized NADPH---hemoprotein reductase] + 3 H2O (R00311, EC 1.14.14.18). Catalysed by heme oxygenase 1: HMOX1 (120312397); heme oxygenase 2: HMOX2 (120315733).
* Heme <=> Cytochrome c. Cytochrome c <=> Apocytochrome c + Heme (R02480, EC 4.4.1.17). Catalysed by cytochrome c heme-lyase: 120306481.
* Heme <=> Heme O. Heme + H2O + trans,trans-Farnesyl diphosphate <=> Heme O + Diphosphate (R07411, EC 2.5.1.141). Catalysed by heme o synthase: 120306619.
* Heme O <=> Heme A. Heme O + H2O + 2 Acceptor <=> Heme A + 2 Reduced acceptor (R07412, EC 1.17.99.9). Catalysed by heme a synthase: COX15 (120314217).
* L-Proline <=> Hydroxyproline. L-Proline + 2-Oxoglutarate + Oxygen <=> Hydroxyproline + Succinate + CO2 (R01252, EC 1.14.11.2). Catalysed by prolyl 4-hydroxylase: P4HA2 (120299770), 120309326, 120309327, P4HA1 (120319127).
* Hydroxyproline <=> L-1-Pyrroline-3-hydroxy-5-carboxylate. Hydroxyproline + NAD+ <=> L-1-Pyrroline-3-hydroxy-5-carboxylate + NADH + H+ (R03291, EC 1.5.1.2). Catalysed by pyrroline-5-carboxylate reductase: PYCR1, PYCR3.
* Hydroxyproline <=> L-1-Pyrroline-3-hydroxy-5-carboxylate. Hydroxyproline + NADP+ <=> L-1-Pyrroline-3-hydroxy-5-carboxylate + NADPH + H+ (R03293, EC 1.5.1.2). Catalysed by pyrroline-5-carboxylate reductase: PYCR1, PYCR3.
* Hydroxyproline <=> L-1-Pyrroline-3-hydroxy-5-carboxylate. Hydroxyproline + Quinone <=> L-1-Pyrroline-3-hydroxy-5-carboxylate + Hydroquinone (R03295, EC 1.5.5.3). Catalysed by hydroxyproline dehydrogenase: PRODH2 (120304571).
* alpha-D-Ribose 1-phosphate <=> D-Ribose 5-phosphate (R01057, EC 5.4.2.2, 5.4.2.7). Catalysed by phosphoglucomutase: PGM1; phosphoglucomutase / phosphopentomutase: PGM2.
* UMP <=> UTP. UTP + H2O <=> UMP + Diphosphate (R00662, EC 3.6.1.9, 3.6.1.-). Catalysed by ectonucleotide pyrophosphatase/phosphodiesterase family member 1/3: ENPP1, ENPP3; putative bifunctional nucleoside triphosphate pyrophosphatase / methyltransferase: ASMTL.
* UMP <=> Uridine. UMP + H2O <=> Uridine + Orthophosphate (R00963, EC 3.1.3.5). Catalysed by 5'-nucleotidase: 120297225, 120299399, 120306012, NT5C, NT5C2, NT5M; 5'-nucleotidase: NT5E.
* UMP <=> Uridine. UTP + Uridine <=> UDP + UMP (R00967). Catalysed by uridine kinase: UCK1, UCK2, UCKL1, 120309171.
* UMP <=> Uridine. GTP + Uridine <=> GDP + UMP (R00968, EC 2.7.1.48). Catalysed by uridine kinase: UCK1, UCK2, UCKL1, 120309171.
* UMP <=> Uridine. ITP + Uridine <=> IDP + UMP (R00970). Catalysed by uridine kinase: UCK1, UCK2, UCKL1, 120309171.
* UMP <=> Uridine. dGTP + Uridine <=> dGDP + UMP (R01880). Catalysed by uridine kinase: UCK1, UCK2, UCKL1, 120309171.
* UMP <=> Uridine. dTTP + Uridine <=> dTDP + UMP (R02097). Catalysed by uridine kinase: UCK1, UCK2, UCKL1, 120309171.
* UMP <=> Uridine. dCTP + Uridine <=> dCDP + UMP (R02327). Catalysed by uridine kinase: UCK1, UCK2, UCKL1, 120309171.
* UMP <=> Uridine. dUTP + Uridine <=> dUDP + UMP (R02332). Catalysed by uridine kinase: UCK1, UCK2, UCKL1, 120309171.
* Riboflavin <=> FMN. FMN + H2O <=> Riboflavin + Orthophosphate (R00548, EC 3.1.3.2). Catalysed by tartrate-resistant acid phosphatase type 5: ACP5 (120309873); low molecular weight phosphotyrosine protein phosphatase: ACP1; lysosomal acid phosphatase: ACP2 (120314628).
* FAD <=> FMN. FAD + H2O <=> AMP + FMN (R00160, EC 3.6.1.9). Catalysed by ectonucleotide pyrophosphatase/phosphodiesterase family member 1/3: ENPP1, ENPP3.
* Thiamin diphosphate <=> Thiamin monophosphate. Thiamin diphosphate + H2O <=> Thiamin monophosphate + Orthophosphate (R00615, EC 3.6.1.15). Catalysed by nucleoside-triphosphatase: NTPCR.
* Thiamin diphosphate <=> Thiamin triphosphate. Thiamin triphosphate + H2O <=> Thiamin diphosphate + Orthophosphate (R00618, EC 3.6.1.28). Catalysed by thiamine-triphosphatase: THTPA (120305791).
* Thiamin diphosphate <=> Thiamin triphosphate. Thiamin diphosphate + ADP <=> Thiamin triphosphate + AMP (R11319, EC 2.7.4.3). Catalysed by adenylate kinase: AK1, AK8, AK2, AK4, 120301903, 120303695, 120306181, AK7, AK5.
* 1-Phosphatidyl-D-myo-inositol <=> Inositol 1-phosphate. 1-Phosphatidyl-D-myo-inositol + H2O <=> Inositol 1-phosphate + 1,2-Diacyl-sn-glycerol (R03332, EC 3.1.4.11, 4.6.1.13). Catalysed by phosphatidylinositol phospholipase C, gamma-1: PLCG1, 120319640; 1-phosphatidylinositol phosphodiesterase: 120311159, 120311160, 120311194; phosphatidylinositol phospholipase C, delta: PLCD3, PLCD1, PLCD4; phosphatidylinositol phospholipase C, beta: PLCB2, PLCB4, PLCB1, PLCB3; phosphatidylinositol phospholipase C, gamma-2: PLCG2; phosphatidylinositol phospholipase C, epsilon: PLCE1; phosphatidylinositol phospholipase C, zeta: 120296831, PLCZ1; phosphatidylinositol phospholipase C, eta: PLCH1, PLCH2.
* Inositol 1-phosphate <=> myo-Inositol. Inositol 1-phosphate + H2O <=> myo-Inositol + Orthophosphate (R01185, EC 3.1.3.25). Catalysed by myo-inositol-1(or 4)-monophosphatase: IMPA2, IMPA1.
* myo-Inositol + CDP-diacylglycerol <=> 1-Phosphatidyl-D-myo-inositol. CDP-diacylglycerol + myo-Inositol <=> CMP + 1-Phosphatidyl-D-myo-inositol (R01802, EC 2.7.8.11). Catalysed by CDP-diacylglycerol--inositol 3-phosphatidyltransferase: CDIPT (120302246).
* 1-Phosphatidyl-D-myo-inositol <=> 1-Phosphatidyl-1D-myo-inositol 3-phosphate. ATP + 1-Phosphatidyl-D-myo-inositol <=> ADP + 1-Phosphatidyl-1D-myo-inositol 3-phosphate (R03362, EC 2.7.1.137, 2.7.1.154). Catalysed by phosphatidylinositol 3-kinase: PIK3C3 (120316657); phosphatidylinositol-4-phosphate 3-kinase: PIK3C2B (120306882), PIK3C2A (120308492).
* 1-Phosphatidyl-D-myo-inositol <=> 1-Phosphatidyl-1D-myo-inositol 3-phosphate. 1-Phosphatidyl-1D-myo-inositol 3-phosphate + H2O <=> 1-Phosphatidyl-D-myo-inositol + Orthophosphate (R03363, EC 3.1.3.64, 3.1.3.67). Catalysed by myotubularin: MTM1 (120313139); phosphatidylinositol-3,4,5-trisphosphate 3-phosphatase and dual-specificity protein phosphatase PTEN: PTEN (120311920).
* 1-Phosphatidyl-D-myo-inositol <=> 1-Phosphatidyl-1D-myo-inositol 4-phosphate. 1-Phosphatidyl-1D-myo-inositol 4-phosphate + H2O <=> 1-Phosphatidyl-D-myo-inositol + Orthophosphate (R11680, EC 3.1.3.-). Catalysed by phosphatidylinositol 4-phosphatase: SACM1L (120304966); phosphatidylinositol 4-phosphatase: INPP5F (120299962).
* 1-Phosphatidyl-1D-myo-inositol 4-phosphate <=> 1-Phosphatidyl-D-myo-inositol 4,5-bisphosphate. 1-Phosphatidyl-D-myo-inositol 4,5-bisphosphate + H2O <=> 1-Phosphatidyl-1D-myo-inositol 4-phosphate + Orthophosphate (R04404, EC 3.1.3.36). Catalysed by inositol polyphosphate 5-phosphatase INPP5B/F: OCRL (120302533); inositol polyphosphate 5-phosphatase INPP5E: INPP5E (120317511); synaptojanin: SYNJ1 (120297040), SYNJ2 (120314836).
* 1-Phosphatidyl-1D-myo-inositol 4-phosphate <=> 1-Phosphatidyl-1D-myo-inositol 3,4-bisphosphate. ATP + 1-Phosphatidyl-1D-myo-inositol 4-phosphate <=> ADP + 1-Phosphatidyl-1D-myo-inositol 3,4-bisphosphate (R05795, EC 2.7.1.154). Catalysed by phosphatidylinositol-4-phosphate 3-kinase: PIK3C2B, PIK3C2A.
* 1-Phosphatidyl-1D-myo-inositol 3,4-bisphosphate <=> 1-Phosphatidyl-1D-myo-inositol 3-phosphate. 1-Phosphatidyl-1D-myo-inositol 3,4-bisphosphate + H2O <=> 1-Phosphatidyl-1D-myo-inositol 3-phosphate + Orthophosphate (R07299, EC 3.1.3.66). Catalysed by inositol polyphosphate-4-phosphatase: INPP4B, INPP4A.
* (GlcN)1 (Ino-P)1 <=> 6-(alpha-D-glucosaminyl)-1D-myo-inositol. G00144 + H2O <=> 6-(alpha-D-glucosaminyl)-1D-myo-inositol + Phosphatidate (R06623, EC 3.1.4.50). Catalysed by glycosylphosphatidylinositol phospholipase D: GPLD1 (120300001).
* (GlcN)1 (Ino(acyl)-P)1 (Man)4 (EtN)1 (P)1 <=> (GlcN)1 (Ino(acyl)-P)1 (Man)4 (EtN)2 (P)2. Phosphatidylethanolamine + G00140 <=> 1,2-Diacyl-sn-glycerol + G00141 (R05923, EC 2.7.-.-). Catalysed by GPI ethanolamine phosphate transferase 2/3 subunit F: PIGF; GPI ethanolamine phosphate transferase 3 subunit O: PIGO.
* (GlcN)1 (Ino(acyl)-P)1 (Man)4 (EtN)2 (P)2 <=> (GlcN)1 (Ino(acyl)-P)1 (Man)4 (EtN)3 (P)3. Phosphatidylethanolamine + G00141 <=> 1,2-Diacyl-sn-glycerol + G00151 (R05924, EC 2.7.-.-). Catalysed by GPI ethanolamine phosphate transferase 2/3 subunit F: PIGF; ethanolamine phosphate transferase 2 subunit G: PIGG.
* Menaquinone <=> Menaquinol. Menaquinone + H+ + NADH <=> Menaquinol + NAD+ (R02964, EC 1.6.5.2). Catalysed by NAD(P)H dehydrogenase (quinone): NQO1 (120302464).
* 2-Polyprenyl-6-methoxyphenol <=> 2-Polyprenyl-6-methoxy-1,4-benzoquinone. 2-Polyprenyl-6-methoxyphenol + Oxygen <=> 2-Polyprenyl-6-methoxy-1,4-benzoquinone + H2O (R08773, EC 1.14.13.-). Catalysed by 4-hydroxy-3-polyprenylbenzoate 5-hydroxylase / 2-methoxy-6-polyprenylphenol 4-hydroxylase: COQ6.
* 2-Polyprenyl-6-methoxy-1,4-benzoquinone <=> 2-Polyprenyl-3-methyl-6-methoxy-1,4-benzoquinone. 2-Polyprenyl-6-methoxy-1,4-benzoquinone + S-Adenosyl-L-methionine <=> 2-Polyprenyl-3-methyl-6-methoxy-1,4-benzoquinone + S-Adenosyl-L-homocysteine (R08774). Catalysed by 2-methoxy-6-polyprenyl-1,4-benzoquinol methylase: COQ5.
* 2-Polyprenyl-3-methyl-6-methoxy-1,4-benzoquinone <=> 2-Polyprenyl-3-methyl-5-hydroxy-6-methoxy-1,4-benzoquinone. 2-Polyprenyl-3-methyl-6-methoxy-1,4-benzoquinone + Reduced acceptor + Oxygen <=> 2-Polyprenyl-3-methyl-5-hydroxy-6-methoxy-1,4-benzoquinone + Acceptor + H2O (R08775, EC 1.14.13.-). Catalysed by 3-demethoxyubiquinol 3-hydroxylase: COQ7.
* UDP-glucose <=> D-Glucose 1-phosphate. UDP-glucose + H2O <=> UMP + D-Glucose 1-phosphate (R00287, EC 3.6.1.9). Catalysed by ectonucleotide pyrophosphatase/phosphodiesterase family member 1/3: ENPP1, ENPP3.
* Sucrose <=> D-Glucose + D-Fructose. Sucrose + H2O <=> D-Fructose + D-Glucose (R00801, EC 3.2.1.20). Catalysed by maltase-glucoamylase: 120307462; lysosomal alpha-glucosidase: GAA (120309054), 120310424; neutral alpha-glucosidase C: GANC (120300242).
* D-Glucose 1-phosphate <=> alpha-D-Glucose 1,6-bisphosphate. 3-Phospho-D-glyceroyl phosphate + D-Glucose 1-phosphate <=> 3-Phospho-D-glycerate + alpha-D-Glucose 1,6-bisphosphate (R01660, EC 2.7.1.106). Catalysed by glucose-1,6-bisphosphate synthase: 120318746.
* alpha,alpha-Trehalose <=> D-Glucose. alpha,alpha-Trehalose + H2O <=> 2 D-Glucose (R00010, EC 3.2.1.28). Catalysed by alpha,alpha-trehalase: TREH (120301938).
* Cellobiose <=> D-Glucose. Cellobiose + H2O <=> 2 D-Glucose (R00306, EC 3.2.1.21). Catalysed by beta-glucosidase: 120312526; beta-glucosidase: LCTL.
* Cellodextrin <=> Cellobiose. Cellodextrin + (n-2) H2O <=> (n-2) D-Glucose + Cellobiose (R02887, EC 3.2.1.21). Catalysed by beta-glucosidase: 120312526; beta-glucosidase: LCTL.
* beta-D-Glucoside <=> D-Glucose. beta-D-Glucoside + H2O <=> D-Glucose + ROH (R03527, EC 3.2.1.21). Catalysed by beta-glucosidase: 120312526; beta-glucosidase: LCTL.
* UDP-glucuronate <=> D-Glucuronate. UDP-glucuronate + H2O <=> UDP + D-Glucuronate (R08615, EC 2.4.1.17). Catalysed by glucuronosyltransferase: 120319248.
* D-Glucuronolactone <=> D-Glucarate. D-Glucuronolactone + NAD+ + 2 H2O <=> D-Glucarate + NADH + H+ (R02957, EC 1.2.1.3). Catalysed by aldehyde dehydrogenase (NAD+): ALDH16A1, ALDH3A2, ALDH2; aldehyde dehydrogenase family 9 member A1: ALDH9A1; aldehyde dehydrogenase family 7 member A1: ALDH7A1.
* L-Arabitol <=> L-Arabinose. L-Arabitol + NAD+ <=> L-Arabinose + NADH + H+ (R01758, EC 1.1.1.21). Catalysed by aldehyde reductase: 120319359.
* L-Arabitol <=> L-Arabinose. L-Arabitol + NADP+ <=> L-Arabinose + NADPH + H+ (R01759, EC 1.1.1.21). Catalysed by aldehyde reductase: 120319359.
* (GlcNAc)3 (Man)3 (Asn)1 <=> (GlcNAc)3 (LFuc)1 (Man)3 (Asn)1. GDP-L-fucose + G00014 <=> GDP + G10770 (R09319, EC 2.4.1.68). Catalysed by glycoprotein 6-alpha-L-fucosyltransferase: FUT8.
* (Gal)1 (GlcNAc)3 (LFuc)1 (Man)3 (Asn)1 <=> (Gal)1 (GlcNAc)2 (LFuc)1 (Man)3 (Asn)1. G13057 + H2O <=> N-Acetyl-D-glucosamine + G13058 (R09323, EC 3.2.1.52). Catalysed by hexosaminidase: HEXD (120301164), 120310853.
* Indole-3-acetaldehyde <=> Indole-3-acetate. Indole-3-acetaldehyde + NAD+ + H2O <=> Indole-3-acetate + NADH + H+ (R02678, EC 1.2.1.3). Catalysed by aldehyde dehydrogenase (NAD+): ALDH16A1, ALDH3A2, ALDH2; aldehyde dehydrogenase family 9 member A1: ALDH9A1; aldehyde dehydrogenase family 7 member A1: ALDH7A1.
* L-Tryptophan <=> Indolepyruvate. L-Tryptophan + H2O + Oxygen <=> Indolepyruvate + Ammonia + Hydrogen peroxide (R00677, EC 1.4.3.2). Catalysed by L-amino-acid oxidase: 120315924, 120315945, 120315946, 120315948.
* 3,4-Dihydroxyphenylacetaldehyde <=> 3,4-Dihydroxyphenylacetate. 3,4-Dihydroxyphenylacetaldehyde + NAD+ + H2O <=> 3,4-Dihydroxyphenylacetate + NADH + H+ (R03300, EC 1.2.1.5). Catalysed by aldehyde dehydrogenase (NAD(P)+): 120306909, 120306934.
* 3,4-Dihydroxyphenylacetaldehyde <=> 3,4-Dihydroxyphenylacetate. 3,4-Dihydroxyphenylacetaldehyde + NADP+ + H2O <=> 3,4-Dihydroxyphenylacetate + NADPH + H+ (R03302, EC 1.2.1.5). Catalysed by aldehyde dehydrogenase (NAD(P)+): 120306909, 120306934.
* L-Formylkynurenine <=> Formylanthranilate. L-Formylkynurenine + H2O <=> Formylanthranilate + L-Alanine (R03936, EC 3.7.1.3). Catalysed by kynureninase: KYNU.
* Formylanthranilate <=> Anthranilate. Formylanthranilate + H2O <=> Formate + Anthranilate (R00988, EC 3.5.1.9). Catalysed by arylformamidase: AFMID.
* Anthranilate <=> L-Kynurenine. L-Kynurenine + H2O <=> Anthranilate + L-Alanine (R00987, EC 3.7.1.3). Catalysed by kynureninase: KYNU.
